blankName (saracardoso/Metabolic_Models): Bile acid biosynthesis (part 1 of 2)
Organism: Homo sapiens
230 reactions and 97 genes.

- cholesterol + H+ + NADPH + O2 => 7alpha-hydroxycholesterol + H2O + NADP+ in the endoplasmic reticulum. MAR01581 (EC 1.14.13.17), encoded by CYP7A1. PMID 1591235, 2106520, 7288293. Closed in the default model.
- 7alpha-hydroxycholesterol + NAD+ => 7alpha-hydroxycholest-4-en-3-one + H+ + NADH in the endoplasmic reticulum. MAR01584 (EC 1.1.1.181), encoded by HSD3B7. Closed in the default model.
- 7alpha-hydroxycholest-4-en-3-one + H+ + NADPH + O2 => 7alpha,12alpha-dihydroxycholest-4-en-3-one + H2O + NADP+ in the endoplasmic reticulum. MAR01589 (EC 1.14.13.95), encoded by CYP8B1. PMID 1591235, 6806291. Closed in the default model.
- 7alpha-hydroxycholest-4-en-3-one + H+ + NADH + O2 => 7alpha,12alpha-dihydroxycholest-4-en-3-one + H2O + NAD+ in the endoplasmic reticulum. MAR01590 (EC 1.14.13.95), encoded by CYP8B1.
- 7alpha-hydroxycholesterol + NADP+ => 7alpha-hydroxycholest-4-en-3-one + H+ + NADPH in the endoplasmic reticulum. MAR01585 (EC 1.1.1.181), encoded by HSD3B7. PMID 12679481. Closed in the default model.
- 7alpha,12alpha-dihydroxycholest-4-en-3-one + H+ + NADPH => 7alpha,12alpha-dihydroxy-5beta-cholestan-3-one + NADP+ in the cytosol. MAR01595 (EC 1.3.1.3, 1.3.99.6), encoded by AKR1D1. PMID 7508385.
- 7alpha,12alpha-dihydroxy-5beta-cholestan-3-one + H+ + NADH => 5beta-cholestan-3alpha,7alpha,12alpha-triol + NAD+ in the cytosol. MAR01598 (EC 1.1.1.50), encoded by AKR1C4. PMID 1591235, 3459552. Closed in the default model.
- 5beta-cholestan-3alpha,7alpha,12alpha-triol + H+ + NADPH + O2 => 5beta-cholestane-3alpha,7alpha,12alpha,26-tetrol + H2O + NADP+ in the cytosol. MAR01604 (EC 1.14.13.15), encoded by CYP27A1. PMID 1591235, 271969, 4026854, 7077149. Closed in the default model.
- 5beta-cholestane-3alpha,7alpha,12alpha,26-tetrol + NAD+ => 3alpha,7alpha,12alpha-trihydroxy-5beta-cholestan-26-al + H+ + NADH in the cytosol. MAR01608 (EC 1.14.13.15), encoded by CYP27A1. PMID 1591235, 6338006. Closed in the default model.
- 3alpha,7alpha,12alpha-trihydroxy-5beta-cholestan-26-al + H2O + NAD+ => 3alpha,7alpha,12alpha-trihydroxy-5beta-cholestanate + 2 H+ + NADH in the cytosol. MAR01611 (EC 1.14.13.15), encoded by CYP27A1. PMID 1591235, 5723340, 5914340. Closed in the default model.
- 3alpha,7alpha,12alpha-trihydroxy-5beta-cholestanate + ATP + CoA => 25(R)THCA-CoA + AMP + PPi in the cytosol. MAR01627 (EC 6.2.1.7), encoded by SLC27A5 or SLC27A2. PMID 10479480, 10749848, 11980911.
- 3alpha,7alpha,12alpha-trihydroxy-5beta-cholestanate + 2 H+ + NADH => H2O + NAD+ + 3alpha,7alpha,12alpha-trihydroxy-5beta-cholestan-27-al in the cytosol. Aldehyde Dehydrogenase (NAD+) (EC 1.2.1.3), encoded by ALDH3A1 or ALDH9A1. PMID 1591235. Closed in the default model.
- H2O + NADP+ + 3alpha,7alpha,12alpha-trihydroxy-5beta-cholestan-27-al => 3alpha,7alpha,12alpha-trihydroxy-5beta-cholestanate + 2 H+ + NADPH in the cytosol. RE2626C, no gene assigned. PMID 9210654, 9660774. Closed in the default model.
- 3alpha,7alpha,12alpha-trihydroxy-5beta-cholestan-26-al + H+ + NADH => 5beta-cholestane-3alpha,7alpha,12alpha,27-tetraol + NAD+ in the cytosol. MAR01803 (EC 1.14.13.15), encoded by CYP27A1. PMID 9660774. Closed in the default model.
- 5beta-cholestane-3alpha,7alpha,12alpha,27-tetraol + H+ + NADPH + O2 => 5beta-cholestane-3alpha,7alpha,12alpha,27,27-pentaol + H2O + NADP+ in the cytosol. MAR01804 (EC 1.14.13.-), encoded by CYP2E1 or CYP27A1. PMID 9210654, 9660774. Closed in the default model.
- 5beta-cholestane-3alpha,7alpha,12alpha,27,27-pentaol => H2O + 3alpha,7alpha,12alpha-trihydroxy-5beta-cholestan-27-al in the cytosol. RE3252C, no gene assigned. PMID 9210654, 9660774. Closed in the default model.
- 5beta-cholestane-3alpha,7alpha,12alpha,26-tetrol + H+ + NADPH + O2 => 5beta-cholestane-3alpha,7alpha,12alpha,27,27-pentaol + H2O + NADP+ in the cytosol. RE3251C, no gene assigned. PMID 9210654, 9660774. Closed in the default model.
- 7alpha,12alpha-dihydroxy-5beta-cholestan-3-one + H+ + NADPH => 5beta-cholestan-3alpha,7alpha,12alpha-triol + NADP+ in the cytosol. MAR01599 (EC 1.1.1.50, 1.1.1.213), encoded by AKR1C2 or AKR1C1 or AKR1C3 or AKR1C4. PMID 1591235, 3459552.
- 5beta-cholestan-3alpha,7alpha,12alpha-triol + H+ + NADPH + O2 => 5beta-cholestane-3alpha,7alpha,12alpha,26-tetrol + H2O + NADP+ in the mitochondria. MAR01605 (EC 1.14.13.15), encoded by CYP27A1. PMID 1708392, 2019602, 9660774. Closed in the default model.
- 5beta-cholestane-3alpha,7alpha,12alpha,26-tetrol + NAD+ => 3alpha,7alpha,12alpha-trihydroxy-5beta-cholestan-26-al + H+ + NADH in the mitochondria. MAR01609 (EC 1.14.13.15), encoded by CYP27A1. Closed in the default model.
- 3alpha,7alpha,12alpha-trihydroxy-5beta-cholestan-26-al + NADH + O2 => 3alpha,7alpha,12alpha-trihydroxy-5beta-cholestanate + H2O + NAD+ in the mitochondria. MAR01613 (EC 1.14.13.15), encoded by CYP27A1. Closed in the default model.
- 3alpha,7alpha,12alpha-trihydroxy-5beta-cholestanate + 2 H+ + NADH => 3alpha,7alpha,12alpha-trihydroxy-5beta-cholestan-27-al + H2O + NAD+ in the mitochondria. Aldehyde Dehydrogenase (NAD+) (EC 1.2.1.3), encoded by ALDH2 or ALDH1B1 or ALDH7A1. PMID 1591235. Closed in the default model.
- 3alpha,7alpha,12alpha-trihydroxy-5beta-cholestan-27-al + H+ + NADH => 5beta-cholestane-3alpha,7alpha,12alpha,27-tetraol + NAD+ in the mitochondria. MAR01806 (EC 1.14.13.15), encoded by CYP27A1. PMID 9660774. Closed in the default model.
- 5beta-cholestane-3alpha,7alpha,12alpha,27-tetraol + H+ + NADPH + O2 => 5beta-cholestane-3alpha,7alpha,12alpha,27,27-pentaol + H2O + NADP+ in the mitochondria. MAR01805 (EC 1.14.13.-), encoded by CYP2E1 or CYP27A1. PMID 9210654, 9660774. Closed in the default model.
- 3alpha,7alpha,12alpha-trihydroxy-5beta-cholestan-27-al + H2O => 5beta-cholestane-3alpha,7alpha,12alpha,27,27-pentaol in the mitochondria. MAR01807 (EC 1.14.13.15), encoded by CYP27A1. PMID 9210654, 9660774. Closed in the default model.
- 3alpha,7alpha,12alpha-trihydroxy-5beta-cholestan-27-al + H2O + NADP+ => 3alpha,7alpha,12alpha-trihydroxy-5beta-cholestanate + 2 H+ + NADPH in the mitochondria. RE2626M, encoded by CYP27A1. PMID 9210654, 9660774. Closed in the default model.
- 3alpha,7alpha,12alpha-trihydroxy-5beta-cholestan-26-al + NADPH + O2 => 3alpha,7alpha,12alpha-trihydroxy-5beta-cholestanate + H2O + NADP+ in the mitochondria. MAR01614 (EC 1.14.13.15), encoded by CYP27A1. PMID 1708392, 9660774. Closed in the default model.
- 5beta-cholestane-3alpha,7alpha,12alpha,26-tetrol + NADP+ => 3alpha,7alpha,12alpha-trihydroxy-5beta-cholestan-26-al + H+ + NADPH in the mitochondria. MAR01610 (EC 1.14.13.15), encoded by CYP27A1. PMID 1708392, 9660774. Closed in the default model.
- 5beta-cholestane-3alpha,7alpha,12alpha,26-tetrol + NAD+ => 3alpha,7alpha,12alpha-trihydroxy-5beta-cholestan-27-al + H+ + NADH in the mitochondria. RE2625M (EC 1.14.13.67), encoded by CYP27A1. PMID 9660774. Closed in the default model.
- 5beta-cholestane-3alpha,7alpha,12alpha,26-tetrol + H+ + NADPH + O2 => 5beta-cholestane-3alpha,7alpha,12alpha,27,27-pentaol + H2O + NADP+ in the mitochondria. RE3251M, encoded by CYP27A1. PMID 9210654, 9660774. Closed in the default model.
- 3alpha,7alpha,12alpha-trihydroxy-5beta-cholestanate + ATP + CoA => 25(R)THCA-CoA + AMP + PPi in the endoplasmic reticulum. MAR01624 (EC 6.2.1.7), encoded by SLC27A5 or SLC27A2. PMID 10198260, 3183523, 8301225.
- 3alpha,7alpha,12alpha-trihydroxy-5beta-cholestanate + ATP + CoA => 25(R)THCA-CoA + AMP + PPi in the peroxisome. MAR01625 (EC 6.2.1.7), encoded by SLC27A5 or SLC27A2.
- 25(R)THCA-CoA => 25(S)THCA-CoA in the peroxisome. MAR01632 (EC 5.1.99.4), encoded by AMACR. PMID 11864182, 11060344, 10709654, 11060344, 11060344.
- 25(S)THCA-CoA + FADH2 + O2 => 3alpha,7alpha,12alpha-trihydroxy-5beta-cholest-24-enoyl-CoA + FAD + 2 H2O in the peroxisome. MAR01638 (EC 1.3.3.6, 1.17.99.-), encoded by ACOX3 or ACOX1.
- 3alpha,7alpha,12alpha-trihydroxy-5beta-cholest-24-enoyl-CoA + H2O => (24R,25R)3alpha,7alpha,12alpha,24-tetrahydroxy-5beta-cholestanoyl-CoA in the peroxisome. MAR01642 (EC 4.2.1.107), encoded by ACAA1 and EHHADH and HSD17B4. PMID 8902629.
- (24R,25R)3alpha,7alpha,12alpha,24-tetrahydroxy-5beta-cholestanoyl-CoA + NAD+ => 3alpha,7alpha,12alpha-trihydroxy-5beta-24-oxocholestanoyl-CoA + H+ + NADH in the peroxisome. MAR01646 (EC 1.1.1.35, 1.1.1.211), encoded by ACAA1 and EHHADH and HSD17B4. PMID 11330072.
- 3alpha,7alpha,12alpha-trihydroxy-5beta-24-oxocholestanoyl-CoA + CoA => choloyl-CoA + propanoyl-CoA in the peroxisome. MAR01652 (EC 2.3.1.176, 2.3.1.16), encoded by ACAA1 or SCP2 or MYO5B. PMID 1121274, 11356164, 6378901.
- choloyl-CoA + H2O => cholate + CoA + H+ in the peroxisome. MAR01663 (EC 3.1.2.27), encoded by ACOT8. PMID 11454857, 10944470, 10817395, 11673457.
- choloyl-CoA + taurine => CoA + taurocholate in the peroxisome. MAR01667 (EC 2.3.1.65), encoded by BAAT. PMID 10884298, 12239217, 12543708, 15026425, 3741411, 6884990.
- choloyl-CoA + glycine => CoA + glycocholate in the peroxisome. Bile Acid Coenzyme A: Amino Acid N-Acyltransferase (EC 2.3.1.65), encoded by BAAT. Closed in the default model.
- 3alpha,7alpha,12alpha-trihydroxy-5beta-cholest-24-enoyl-CoA + H+ + NADPH + O2 => 3alpha,7alpha,12alpha-trihydroxy-5beta-24-oxocholestanoyl-CoA + H2O + NADP+ in the peroxisome. Hydroxysteroid (17-Beta) Dehydrogenase 4 (EC 3.10.1.1), encoded by HSD17B4.
- 25(S)THCA-CoA + O2 => 3alpha,7alpha,12alpha-trihydroxy-5beta-cholest-24-enoyl-CoA + H2O2 in the peroxisome. MAR01639 (EC 1.3.3.6, 1.17.99.-), encoded by ACOX3 or ACOX1. PMID 11356170, 8943006.
- 25(R)THCA-CoA => 25(S)THCA-CoA in the mitochondria. MAR01635 (EC 5.1.99.4), encoded by AMACR. PMID 11864182, 11060344, 10709654, 11060344, 11060344.
- 25(S)THCA-CoA + O2 => 3alpha,7alpha,12alpha-trihydroxy-5beta-cholest-24-enoyl-CoA + H2O2 in the mitochondria. MAR01637 (EC 1.3.3.6, 1.17.99.-), encoded by ACOX3 or ACOX1. PMID 10709654.
- 3alpha,7alpha,12alpha-trihydroxy-5beta-24-oxocholestanoyl-CoA + CoA => choloyl-CoA + propanoyl-CoA in the mitochondria. MAR01653 (EC 2.3.1.176, 2.3.1.16), encoded by ACAA1 or SCP2 or MYO5B. PMID 1121274, 11356164, 6378901.
- choloyl-CoA + H2O => cholate + CoA + H+ in the mitochondria. MAR01662 (EC 3.1.2.27), encoded by ACOT8. PMID 11454857, 10944470, 10817395, 11673457.
- H2O + propanoyl-CoA => CoA + H+ + propanoate in the mitochondria. MAR03799 (EC 3.1.2.2), encoded by ACOT7 or ACOT2 or BAAT or ACOT4 or ACOT1 or ACOT6. PMID 11013297, 11013297. Closed in the default model.
- ATP [cytosol] + choloyl-CoA [cytosol] + H2O [cytosol] => ADP [cytosol] + choloyl-CoA [peroxisome] + H+ [cytosol] + Pi [cytosol]. MAR01659, encoded by IDH3G or PDZD4 or ABCD1 or SLC6A8 or PNCK or DUSP9 or SSR4 or SRPK3 or BCAP31 or PLXNB3 or L1CAM. PMID 18619829. Closed in the default model.
- choloyl-CoA + H2O => cholate + CoA + H+ in the cytosol. MAR01660 (EC 3.1.2.27), encoded by ACOT8. PMID 10884298.
- cholate + H2O + NADP+ => 3alpha,12alpha-dihydroxy-5beta-cholanate + H+ + NADPH + O2 in the cytosol. MAR01830 (EC 1.14.13.17), encoded by CYP7A1. PMID 12393855, 11344576.
- 3alpha,12alpha-dihydroxy-5beta-cholanate + ATP + CoA <=> AMP + deoxycholoyl-CoA + PPi in the cytosol. MAR01832 (EC 6.2.1.7), encoded by SLC27A5 or SLC27A2. PMID 6639941.
- CoA + H+ + taurodeoxycholate <=> deoxycholoyl-CoA + taurine in the cytosol. MAR01835 (EC 2.3.1.65), encoded by BAAT. PMID 11980911, 11980911, 10884298.
- deoxycholoyl-CoA + glycine => CoA + glycodeoxycholate in the cytosol. MAR10069, no gene assigned. Closed in the default model.
- glycodeoxycholate + PAPS => H+ + PAP + Glycodeoxycholic acid 3-sulfate in the cytosol. Glycodeoxycholic acid sulfotransferase (EC 2.8.2.14), encoded by SULT2A1. PMID 16949895, 19131563, 25210150. Closed in the default model.
- PAPS + taurolithocholate <=> H+ + PAP + sulfotaurolithocholate in the cytosol. MAR01843 (EC 2.8.2.14), encoded by SULT2A1.
- choloyl-CoA + taurine => CoA + taurocholate in the cytosol. MAR01668 (EC 2.3.1.65), encoded by BAAT. PMID 10884298, 12239217, 12543708, 15026425, 3741411, 6884990. Closed in the default model.
- PAPS + taurocholate => H+ + PAP + Taurocholic acid 3-sulfate in the cytosol. Taurocholic acid sulfotransferase (EC 2.8.2.14), encoded by SULT2A1. PMID 16949895, 19131563, 25210150. Closed in the default model.
- chenodeoxycholoyl-CoA + taurine => CoA + taurochenodeoxycholate in the cytosol. MAR01723 (EC 2.3.1.65), encoded by BAAT. PMID 12810727, 6884990. Closed in the default model.
- NADPH + O2 + taurochenodeoxycholate => H2O + NADP+ + Taurohyocholic acid; N-(3alpha,6alpha,7alpha-Trihydroxy-5beta-cholan-24-oyl)taurine in the cytosol. Taurochenodeoxycholic acid 6alpha-hydroxylase (EC 1.14.13.97), encoded by CYP3A4. PMID 10216279, 17263554. Closed in the default model.
- PAPS + taurochenodeoxycholate => H+ + PAP + Taurochenodeoxycholic acid 3-sulfate in the cytosol. Taurochenodeoxycholic acid sulfotransferase (EC 2.8.2.14), encoded by SULT2A1. PMID 16949895, 19131563, 25210150. Closed in the default model.
- AMP + H+ + PPi + taurolithocholate <=> ATP + lithocholate + taurine in the cytosol. MAR01841 (EC 6.2.1.-, 2.3.1.65), encoded by BAAT. PMID 11980911, 11980911.
- 2 H+ + lithocholate + NADPH + O2 => H2O + hyodeoxycholate + NADP+ in the cytosol. MAR01838 (EC 1.14.13.97), encoded by CYP3A4.
- hyodeoxycholate + UDP-glucuronate => H+ + UDP + Hyodeoxycholic acid-24glucuronide, HDCA-24G in the cytosol. UDP-Glucuronosyltransferase (UGT) cytosolic (hyodeoxycholic acid) (EC 2.4.1.17), encoded by UGT2A3 or UGT2A1 or UGT1A3. PMID 10529008, 8244999, 21995321, 23756265. Closed in the default model.
- hyodeoxycholate + UDP-glucuronate => H+ + UDP + Hyodeoxycholic acid-6glucuronide, HDCA-6G in the cytosol. UDP-Glucuronosyltransferase (UGT) cytosolic (hyodeoxycholic acid) (EC 2.4.1.17), encoded by UGT2A3 or UGT2B4 or UGT2B7 or UGT2A1. PMID 10529008, 8244999, 23756265. Closed in the default model.
- ATP + CoA + hyodeoxycholate => AMP + H+ + PPi + hyodeoxycholoyl-CoA in the cytosol. MAR10121 (EC 6.2.1.7), no gene assigned.
- H2O + hyodeoxycholoyl-CoA => CoA + hyodeoxycholate in the cytosol. MAR10122, no gene assigned. Closed in the default model.
- taurine + hyodeoxycholoyl-CoA => CoA + H+ + tauro-hyodeoxycholic acid in the cytosol. MAR10123, no gene assigned. Closed in the default model.
- glycine + hyodeoxycholoyl-CoA => CoA + H+ + glycohyodeoxycholic acid in the cytosol. MAR10124, no gene assigned.
- H+ + lithocholate + NADPH + O2 => 3alpha,12alpha-dihydroxy-5beta-cholanate + H2O + NADP+ in the cytosol. MAR01839 (EC 1.14.13.95), encoded by CYP8B1. PMID 11980911. Closed in the default model.
- 3alpha,12alpha-dihydroxy-5beta-cholanate + glycine + H+ => glycodeoxycholate + H2O in the cytosol. MAR01834 (EC 3.5.1.24), no gene assigned. Closed in the default model.
- 3alpha,12alpha-dihydroxy-5beta-cholanate + H+ + NADPH + O2 => 2 H2O + NADP+ + 3-dehydro-Deoxycholate in the cytosol. 3-dehydro-deoxycholic acid formation (EC 1.14.13.97), encoded by CYP3A4. PMID 15708356, 17263554. Closed in the default model.
- 3alpha,12alpha-dihydroxy-5beta-cholanate + UDP-glucuronate => UDP + Deoxycholic acid-24glucuronide, CDA-24G in the cytosol. UDP-Glucuronosyltransferase (UGT) cytosolic (deoxycholic acid) (EC 2.4.1.17), encoded by UGT2B7 or UGT2A1. PMID 23756265, 21995321. Closed in the default model.
- 3alpha,12alpha-dihydroxy-5beta-cholanate + UDP-glucuronate => UDP + Deoxycholic acid-3glucuronide, CDA-3G in the cytosol. UDP-Glucuronosyltransferase (UGT) cytosolic (deoxycholic acid) (EC 2.4.1.17), encoded by UGT2B7 or UGT2A1. PMID 23756265, 21995321. Closed in the default model.
- 3alpha,12alpha-dihydroxy-5beta-cholanate + PAPS => H+ + PAP + Deoxycholic acid 3-sulfate in the cytosol. Deoxycholic acid sulfotransferase (EC 2.8.2.14), encoded by SULT2A1. PMID 16949895, 19131563, 25210150. Closed in the default model.
- AMP + glycolithocholate + H+ + PPi <=> ATP + glycine + lithocholate in the cytosol. MAR01844 (EC 6.2.1.-, 2.3.1.65), encoded by BAAT. PMID 11980911, 11980911.
- choloyl-CoA + glycine => CoA + glycocholate in the cytosol. MAR01670 (EC 2.3.1.65), encoded by BAAT. PMID 10884298, 12239217, 12543708, 15026425, 3741411, 6884990.
- glycocholate + PAPS => H+ + PAP + Glycocholic acid 3-sulfate in the cytosol. Glycocholic acid sulfotransferase (EC 2.8.2.14), encoded by SULT2A1. PMID 16949895, 19131563, 25210150. Closed in the default model.
- chenodeoxycholoyl-CoA + glycine => CoA + glycochenodeoxycholate in the cytosol. MAR01722 (EC 2.3.1.65), encoded by BAAT. PMID 12810727, 6884990. Closed in the default model.
- glycochenodeoxycholate + PAPS => H+ + PAP + Glycochenodeoxycholic acid 3-sulfate in the cytosol. Glycochenodeoxycholic acid sulfotransferase (EC 2.8.2.14), encoded by SULT2A1. PMID 16949895, 19131563, 25210150. Closed in the default model.
- glycine + Ursodeoxycholyl Coenzyme A => CoA + glycoursodeoxycholate in the cytosol. Formation of Glycoursodeoxycholate, encoded by BAAT. PMID 11344576, 6631218. Closed in the default model.
- ATP [cytosol] + glycoursodeoxycholate [cytosol] + H2O [cytosol] => ADP [cytosol] + glycoursodeoxycholate [extracellular] + H+ [cytosol] + Pi [cytosol]. Transport of Bile Acid, Glycoursodeoxycholate, Active Transport, encoded by ABCB11 or ABCC3 or ABCC11. PMID 19498215. Closed in the default model.
- glycoursodeoxycholate + PAPS => H+ + PAP + Glycoursodeoxycholic acid 3-sulfate in the cytosol. Glycoursodeoxycholic acid sulfotransferase (EC 2.8.2.14), encoded by SULT2A1. PMID 16949895, 19131563, 25210150. Closed in the default model.
- glycine + hyocholoyl-CoA => CoA + H+ + glycohyocholic acid in the cytosol. MAR10108, no gene assigned. PMID 12810727, 6884990.
- glycine + dehydrocholoyl-CoA => CoA + H+ + glycodehydrocholic acid in the cytosol. MAR10114, no gene assigned. PMID 12810727, 6884990.
- glycine + ursodeoxycholoyl-CoA => CoA + glycoursodeoxycholate in the cytosol. MAR10131, no gene assigned.
- H+ + lithocholate + NADPH + O2 => 2 H2O + NADP+ + 3-dehydro-Lithocholate in the cytosol. 3-dehydro-lithocholic acid formation (EC 1.14.13.97), encoded by CYP3A4. PMID 15708356, 17263554. Closed in the default model.
- lithocholate + UDP-glucuronate => UDP + Lithocholic acid-24glucuronide, CDCA-24G in the cytosol. UDP-Glucuronosyltransferase (UGT) cytosolic (lithocholic acid) (EC 2.4.1.17), encoded by UGT2A3 or UGT2B7 or UGT2A1 or UGT1A3. PMID 17058234, 23756265, 25210150. Closed in the default model.
- lithocholate + UDP-glucuronate => UDP + Lithocholic acid-3glucuronide, CDCA-3G in the cytosol. UDP-Glucuronosyltransferase (UGT) cytosolic (lithocholic acid) (EC 2.4.1.17), encoded by UGT2A3 or UGT2B7 or UGT2A1. PMID 17058234, 23756265, 25210150, 16749861, 10529008, 21995321. Closed in the default model.
- lithocholate + PAPS => H+ + PAP + Lithocholic acid 3-sulfate in the cytosol. Lithocholic acid sulfotransferase (EC 2.8.2.14), encoded by SULT2A1. PMID 16949895, 19131563, 25210150. Closed in the default model.
- taurine + Ursodeoxycholyl Coenzyme A => CoA + tauroursodeoxycholate in the cytosol. Formation of Tauroursodeoxycholate, encoded by BAAT. PMID 11344576, 6631218. Closed in the default model.
- ATP [cytosol] + H2O [cytosol] + tauroursodeoxycholate [cytosol] => ADP [cytosol] + H+ [cytosol] + Pi [cytosol] + tauroursodeoxycholate [extracellular]. Transport of Bile Acid, Tauroursodeoxycholate, Active Transport, encoded by ABCB11 or ABCC3 or ABCC11. PMID 19498215. Closed in the default model.
- PAPS + tauroursodeoxycholate => H+ + PAP + Tauroursodeoxycholic acid 3-sulfate in the cytosol. Tauroursodeoxycholic acid sulfotransferase (EC 2.8.2.14), encoded by SULT2A1. PMID 16949895, 19131563, 25210150. Closed in the default model.
- taurine + omega-muricholoyl-CoA => CoA + H+ + tauro-omega-muricholic acid in the cytosol. MAR10099, no gene assigned. PMID 12810727, 6884990.
- taurine + hyocholoyl-CoA => CoA + H+ + taurohyocholic acid in the cytosol. MAR10107, no gene assigned. PMID 12810727, 6884990.
- taurine + dehydrocholoyl-CoA => CoA + H+ + taurodehydrocholic acid in the cytosol. MAR10113, no gene assigned. PMID 12810727, 6884990.
- taurine + ursodeoxycholoyl-CoA => CoA + tauroursodeoxycholate in the cytosol. MAR10130, no gene assigned.
- cholate + H+ + NADPH + O2 => 2 H2O + NADP+ + 3-Dehydrocholic acid; 3oxo-7alpha,12alpha-Dihydroxy-5beta-cholan-24-oic acid in the cytosol. 3-dehydrocholic acid formation (EC 1.14.13.97), encoded by CYP3A4. PMID 15708356, 17263554. Closed in the default model.
- cholate + UDP-glucuronate => UDP + Cholic acid-24glucuronide, CA-24G in the cytosol. UDP-Glucuronosyltransferase (UGT) cytosolic (cholic acid) (EC 2.4.1.17), encoded by UGT2A1. PMID 10529008, 8244999, 21995321, 23756265. Closed in the default model.
- cholate + PAPS => H+ + PAP + Cholic acid 3-sulfate in the cytosol. Cholic acid sulfotransferase (EC 2.8.2.14), encoded by SULT2A1. PMID 16949895, 19131563, 25210150. Closed in the default model.
- 7alpha-hydroxycholest-4-en-3-one + H+ + NADPH => 7alpha-hydroxy-5beta-cholestan-3-one + NADP+ in the cytosol. MAR01673 (EC 1.3.1.3, 1.3.99.6), encoded by AKR1D1. PMID 7508385. Closed in the default model.
- 7alpha-hydroxy-5beta-cholestan-3-one + H+ + NADPH => 5beta-cholestane-3alpha,7alpha-diol + NADP+ in the cytosol. MAR01676 (EC 1.1.1.213, 1.1.1.50), encoded by AKR1C2 or AKR1C1 or AKR1C3 or AKR1C4. PMID 1554355, 1591235, 3459552. Closed in the default model.
- 5beta-cholestane-3alpha,7alpha-diol + H+ + NADPH + O2 => 5beta-cholestane-3alpha,7alpha,26-triol + H2O + NADP+ in the cytosol. MAR01681 (EC 1.14.13.15), encoded by CYP27A1. PMID 1708392, 2019602, 9660774. Closed in the default model.
- 5beta-cholestane-3alpha,7alpha-diol + H+ + NADPH + O2 => H2O + NADP+ + 5beta-cholestane-3alpha,7alpha,27-triol in the cytosol. RE1826C (EC 1.1.1.1), no gene assigned. PMID 11454857. Closed in the default model.
- NAD+ + 5beta-cholestane-3alpha,7alpha,27-triol => 3alpha,7alpha-dihydroxy-5beta-cholestan-26-al + H+ + NADH in the cytosol. RE1804C (EC 1.5.3.11), no gene assigned. PMID 9660774. Closed in the default model.
- 3alpha,7alpha-dihydroxy-5beta-cholestan-26-al + H+ + NADH => 5beta-cholestane-3alpha,7alpha,26-triol + NAD+ in the cytosol. MAR01684 (EC 1.1.1.1), encoded by ADHFE1 or ADH6 or ADH1A or ADH7 or ADH1B or ADH5 or ADH4 or ADH1C. PMID 5487878, 6338006, 6379302. Closed in the default model.
- 3alpha,7alpha-dihydroxy-5beta-cholestan-26-al + H2O + NAD+ => 3alpha,7alpha-dihydroxy-5beta-cholestanate + 2 H+ + NADH in the cytosol. MAR01692 (EC 1.2.1.3), encoded by ALDH3A2 or ALDH2 or ALDH1B1 or ALDH9A1 or ALDH7A1. PMID 11182138, 8155713, 9538213. Closed in the default model.
- 3alpha,7alpha-dihydroxy-5beta-cholestanate + ATP + CoA => 25(R)DHCA-CoA + AMP + PPi in the cytosol. MAR01697 (EC 6.2.1.28, 6.2.1.7), encoded by SLC27A5 or SLC27A2. PMID 10479480, 10749848, 11980911.
- 25(R)DHCA-CoA + CoA + O2 => chenodeoxycholoyl-CoA + H2O + propanoyl-CoA in the cytosol. Propionyl Coenzyme A C2-Trimethyltridecanoyltransferase (EC 2.3.1.154), no gene assigned. PMID 10706581. Closed in the default model.
- chenodeoxycholoyl-CoA + H2O => chenodiol + CoA + H+ in the cytosol. MAR01718 (EC 3.1.2.2), encoded by ACOT7 or ACOT2 or BAAT or ACOT4 or ACOT1 or ACOT6. PMID 11673457, 11454857, 10944470, 10817395. Closed in the default model.
- AMP + chenodeoxycholoyl-CoA + PPi <=> ATP + chenodiol + CoA in the cytosol. MAR01726 (EC 6.2.1.7), encoded by SLC27A5 or SLC27A2. PMID 10749848, 10884298, 15026425, 438652, 6173037.
- chenodiol + PAPS => H+ + PAP + sulfochenodeoxycholate in the cytosol. MAR01729 (EC 2.8.2.14), encoded by SULT2A1. Closed in the default model.
- H2O + sulfochenodeoxycholate => chenodiol + H+ + sulfate in the cytosol. MAR01730 (EC 3.1.6.2), encoded by STS. PMID 1606923, 10049998.
- 3alpha,7alpha-dihydroxy-5beta-cholestan-26-al + H2O + NADP+ => 3alpha,7alpha-dihydroxy-5beta-cholestanate + 2 H+ + NADPH in the cytosol. RE1807C (EC 5.3.3.8), no gene assigned. PMID 9660774. Closed in the default model.
- 7alpha-hydroxy-5beta-cholestan-3-one + H+ + NADH => 5beta-cholestane-3alpha,7alpha-diol + NAD+ in the cytosol. MAR01678 (EC 1.1.1.50), encoded by AKR1C4. PMID 1554355, 1591235, 3459552. Closed in the default model.
- 5beta-cholestane-3alpha,7alpha-diol + H+ + NADPH + O2 => 5beta-cholestane-3alpha,7alpha,26-triol + H2O + NADP+ in the mitochondria. MAR01682 (EC 1.14.13.15), encoded by CYP27A1. PMID 1708392, 2019602, 9660774. Closed in the default model.